One subsystem of 626932.0 (lanl/friendlyNets), a genome-scale metabolic model of Alistipes indistinctus: 8 reactions and 5 genes.
The model file names no subsystems; reactions are grouped by the subsystem or pathway that their identifiers have in BiGG, VMH, KEGG or MetaCyc, so a group may be only a fragment of its pathway.

reaction | equation | compartment | EC | gene rule | PMID
3-oxo-glutaryl-[acp] methyl ester synthase | Malonyl-acp-methyl-ester + Malonyl-acyl-carrierprotein- ⇌ CO2 + ACP + 3-Ketoglutaryl-ACP-methyl-ester | cytosol | - | BCG53811.1 | -
3-oxo-glutaryl-[acp] methyl ester reductase | 3-Ketoglutaryl-ACP-methyl-ester + NADPH + H+ ⇌ 3-Hydroxyglutaryl-ACP-methyl-ester + NADP | cytosol | 1.1.1.100 | BCG55144.1 | -
RXN-11477 | 3-Hydroxyglutaryl-ACP-methyl-ester → H2O + Enoylglutaryl-ACP-methyl-esters | cytosol | 4.2.1.59 | BCG53338.1 | -
RXN-11478 | Enoylglutaryl-ACP-methyl-esters + NADPH + H+ ⇌ Glutaryl-ACP-methyl-esters + NADP | cytosol | 1.3.1.10 | BCG53340.1 | -
3-oxo-pimeloyl-[acp] methyl ester reductase | 3-Ketopimeloyl-ACP-methyl-esters + NADPH + H+ ⇌ NADP + 3-hydroxypimeloyl-ACP-methyl-esters | cytosol | 1.1.1.100 | BCG55144.1 | -
RXN-11481 | 3-hydroxypimeloyl-ACP-methyl-esters → H2O + Enoylpimeloyl-ACP-methyl-esters | cytosol | 4.2.1.59 | BCG53338.1 | -
RXN-11482 | Enoylpimeloyl-ACP-methyl-esters + NADPH + H+ ⇌ O-[S-(6-methoxycarbonylhexanoyl)pantetheine-4'-phosphoryl]-L-serine(1-) residue + NADP | cytosol | 1.3.1.10 | BCG53340.1 | -
biotin synthase | 2 S-Adenosyl-L-methionine + L-Cysteine + Dethiobiotin → L-Alanine + 2 L-Methionine + BIOT + 2 5'-Deoxyadenosine | cytosol | 2.8.1.6 | BCG54846.1 | -

Genes: BCG55144.1, BCG53340.1, BCG53338.1, BCG53811.1, BCG54846.1

Subsystem: biotin biosynthesis I